Aromatic Compounds Degradation, B Ketoadipate pathway in Pseudomonas monteilii USDA ARS USMARC 56711
Subsystem of EMBL GEMs Pseudomonas monteilii USDA ARS USMARC 56711, a genome-scale metabolic model of Pseudomonas monteilii USDA ARS USMARC 56711. It holds 5 reactions and 7 genes.
The model file names no subsystems; reactions are grouped by the subsystem or pathway that their identifiers have in BiGG, VMH, KEGG or MetaCyc, so a group may be only a fragment of its pathway.

1. Catechol 1,2-dioxygenase; (CATDOX), EC 1.13.11.1
   O2 + Catechol → 2 H+ + Cis,cis-Muconate  (cytosol)
   Genes: WP_060393198.1

2. Muconate cycloisomerase (MUCCYCI), EC 5.5.1.1
   H+ + Cis,cis-Muconate ⇌ Mucolactone  (cytosol)
   Genes: WP_060393196.1

3. Mucolactone isomerase (MUCLI), EC 5.3.3.4
   Mucolactone ⇌ 5-Oxo-4,5-dihydrofuran-2-acetate  (cytosol)
   Genes: WP_060393197.1

4. 3-oxoadipate enol-lactone hydrolase (OXOAEL), EC 3.1.1.24
   H2O + 5-Oxo-4,5-dihydrofuran-2-acetate → H+ + 3-Oxoadipate  (cytosol)
   Genes: WP_060393874.1 or WP_085987317.1

5. 3-oxoadipate CoA-transferase (3OADPCOAT), EC 2.8.3.6
   Succinyl-CoA + 3-Oxoadipate → 3-Oxoadipyl-CoA + Succinate  (cytosol)
   Genes: WP_060393751.1 and WP_060393752.1